One subsystem of KBase model GCF_000259255.1, a genome-scale metabolic model of Helicobacter cetorum MIT 00-7128: 13 reactions and 7 genes.
The model file names no subsystems; reactions are grouped by the subsystem or pathway that their identifiers have in BiGG, VMH, KEGG or MetaCyc, so a group may be only a fragment of its pathway.

1. CoA:apo-[acyl-carrier-protein] pantetheinephosphotransferase, EC 2.7.8.-, 2.7.8.7
   CoA + apo-ACP ⇌ Adenosine 3-5-bisphosphate + ACP  (cytosol)
   Genes: HCW_RS03970

2. acyl carrier protein synthase, mitochondrial
   Adenosine 3-5-bisphosphate + 2 H+ + Phosphopantetheine → H2O + CoA  (cytosol)

3. ATP:pantothenate 4'-phosphotransferase, EC 2.7.1.33
   ATP + PAN ⇌ ADP + H+ + 4-phosphopantothenate  (cytosol)
   Genes: HCW_RS05080

4. (R)-4'-Phosphopantothenate:L-cysteine ligase, EC 6.3.2.5
   CTP + L-Cysteine + 4-phosphopantothenate → PPi + CMP + 2 H+ + (R)-4'-Phosphopantothenoyl-L-cysteine  (cytosol)
   Genes: HCW_RS07255

5. N-[(R)-4'-Phosphopantothenoyl]-L-cysteine carboxy-lyase, EC 4.1.1.36
   H+ + (R)-4'-Phosphopantothenoyl-L-cysteine → CO2 + Phosphopantetheine  (cytosol)
   Genes: HCW_RS07255

6. ATP:pantetheine-4'-phosphate adenylyltransferase, EC 2.7.7.3
   ATP + Phosphopantetheine ⇌ PPi + Dephospho-CoA  (cytosol)
   Genes: HCW_RS01560

7. ATP:dephospho-CoA 3'-phosphotransferase, EC 2.7.1.24
   ATP + Dephospho-CoA → ADP + CoA + H+  (cytosol)
   Genes: HCW_RS07205

8. (R)-4'-Phosphopantothenate:L-cysteine ligase, EC 6.3.2.5, 6.3.2.51
   ATP + L-Cysteine + 4-phosphopantothenate → PPi + AMP + 2 H+ + (R)-4'-Phosphopantothenoyl-L-cysteine  (cytosol)
   Genes: HCW_RS07255

9. (R)-Pantoate:NADP+ 2-oxidoreductase, EC 1.1.1.169
   NADP + Pantoate ⇌ NADPH + H+ + 2-Dehydropantoate  (cytosol)
   Genes: HCW_RS04535

10. 5,10-Methylenetetrahydrofolate:3-methyl-2-oxobutanoate hydroxymethyltransferase, EC 2.1.2.11
   H2O + 3-Methyl-2-oxobutanoate + 5-10-Methylenetetrahydrofolate ⇌ Tetrahydrofolate + 2-Dehydropantoate  (cytosol)
   Genes: HCW_RS03495

11. pyruvate:pyruvate acetaldehydetransferase (decarboxylating), EC 2.2.1.6
   2 Pyruvate + H+ → CO2 + ALCTT  (cytosol)

12. 2,3-Dihydroxy-3-methylbutanoate:NADP+ oxidoreductase (isomerizing), EC 1.1.1.86
   NADPH + H+ + ALCTT ⇌ NADP + 2,3-Dihydroxy-isovalerate  (cytosol)
   Genes: HCW_RS04535

13. 2,3-Dihydroxy-3-methylbutanoate hydro-lyase, EC 4.2.1.9
   2,3-Dihydroxy-isovalerate → H2O + 3-Methyl-2-oxobutanoate  (cytosol)

Genes: HCW_RS07255, HCW_RS07205, HCW_RS01560, HCW_RS03970, HCW_RS05080, HCW_RS04535, HCW_RS03495

Subsystem: Pantothenate and CoA biosynthesis